One subsystem of Methylocystis_parvus (xinlia/BuildGEM), a genome-scale metabolic model of Methylocystis parvus: 11 reactions and 10 genes.
The model file names no subsystems; reactions are grouped by the subsystem or pathway that their identifiers have in BiGG, VMH, KEGG or MetaCyc, so a group may be only a fragment of its pathway.

- NADP + 5-Methyltetrahydrofolate <=> NADPH + H+ + 5-10-Methylenetetrahydrofolate in the cytosol_0. 5-methyltetrahydrofolate:NADP+ oxidoreductase (EC 1.5.1.20), encoded by 6666666.378008.peg.3939 or 6666666.378008.peg.2782.
- NADP + 5-10-Methylenetetrahydrofolate <=> NADPH + 5-10-Methenyltetrahydrofolate in the cytosol_0. 5,10-methylenetetrahydrofolate:NADP+ oxidoreductase (EC 1.5.1.5), encoded by 6666666.378008.peg.4600.
- H2O + 5-10-Methenyltetrahydrofolate <=> H+ + 10-Formyltetrahydrofolate in the cytosol_0. 5,10-Methenyltetrahydrofolate 5-hydrolase(decyclizing) (EC 3.5.4.9), encoded by 6666666.378008.peg.4600 or 6666666.378008.peg.2681.
- 2 H+ + Tetrahydrofolate + N-Formyl-GAR <=> H2O + 5-10-Methenyltetrahydrofolate + GAR in the cytosol_0. rxn03005 (EC 2.1.2.2), encoded by 6666666.378008.peg.1056.
- H2O + 5-10-Methenyltetrahydrofolate <=> H+ + 5-Formyltetrahydrofolate in the cytosol_0. S Aminomethyldihydrolipoylprotein 6S tetrahydrofolate aminomethyltransferase ammonia forming (EC 2.1.2.10), encoded by 6666666.378008.peg.1056.
- L-Glutamate + 5-Formyltetrahydrofolate <=> H+ + Tetrahydrofolate + N-Formyl-L-glutamate in the cytosol_0. 5-Formyltetrahydrofolate:L-glutamate N-formiminotransferase (EC 2.1.2.5), encoded by 6666666.378008.peg.4322.
- ATP + Formate + Tetrahydrofolate => ADP + Phosphate + 10-Formyltetrahydrofolate in the cytosol_0. Formate:tetrahydrofolate ligase (ADP-forming) (EC 6.3.4.3), encoded by 6666666.378008.peg.2681.
- NADP + Tetrahydrofolate <=> NADPH + H+ + Dihydrofolate in the cytosol_0. 5,6,7,8-Tetrahydrofolate:NADP+ oxidoreductase (EC 1.5.1.3), encoded by 6666666.378008.peg.4256 or 6666666.378008.peg.3360 or 6666666.378008.peg.722.
- NADP + Dihydrofolate <=> NADPH + H+ + Folate in the cytosol_0. Dihydrofolate:NADP+ oxidoreductase (EC 1.5.1.3), encoded by 6666666.378008.peg.4256 or 6666666.378008.peg.3360 or 6666666.378008.peg.722.
- ATP + 5-Formyltetrahydrofolate => ADP + Phosphate + 5-10-Methenyltetrahydrofolate in the cytosol_0. 5-Formyltetrahydrofolate cyclo-ligase (ADP-forming) (EC 6.3.3.2), encoded by 6666666.378008.peg.1898.
- NAD + 5-Methyltetrahydrofolate <=> NADH + H+ + 5-10-Methylenetetrahydrofolate in the cytosol_0. 5-methyltetrahydrofolate:NAD+ oxidoreductase (EC 1.5.1.20), encoded by 6666666.378008.peg.3939 or 6666666.378008.peg.2782.

Subsystem: One carbon pool by folate